One subsystem of Path2Models BMID000000141794, a genome-scale metabolic model of Halanaerobium sp. (strain sapolanicus): 28 reactions and 49 genes.
The model assigns no subsystems; reactions are grouped by the KEGG pathway of their KEGG reaction, so a group may be only a fragment of its pathway. Arrows are two-way because the pipeline did not curate directions.

1. D-fructose-1,6-bisphosphate D-glyceraldehyde-3-phosphate-lyase (glycerone-phosphate-forming), EC 4.1.2.13
   D-fructofuranose 1,6-bisphosphate(4-) ⇌ D-glyceraldehyde 3-phosphate + glycerone phosphate  (intracellular)
   Genes: Halsa_0314 or Halsa_0384 or MetaCyc_GHYV_316_MONOMER or MetaCyc_GHYV_320_MONOMER

2. 2-dehydro-3-deoxy-D-gluconate-6-phosphate D-glyceraldehyde-3-phosphate-lyase, EC 4.1.2.-, 4.1.2.14
   pyruvate + D-glyceraldehyde 3-phosphate ⇌ 2-dehydro-3-deoxy-6-phosphonato-D-gluconate(3-)  (intracellular)
   Genes: Halsa_0024 or MetaCyc_GHYV_30_MONOMER

3. ATP:2-dehydro-3-deoxy-D-gluconate 6-phosphotransferase, EC 2.7.1.45
   H(+) + 2-dehydro-3-deoxy-6-phosphonato-D-gluconate(3-) + ADP ⇌ ATP + 2-dehydro-3-deoxy-D-gluconate  (intracellular)
   Genes: Halsa_0025 or Halsa_0026 or MetaCyc_GHYV_32_MONOMER

4. 6-Phospho-D-gluconate hydro-lyase(2-dehydro-3-deoxy-6-phospho-D-gluconate-forming), EC 4.2.1.12
   H2O + 2-dehydro-3-deoxy-6-phosphonato-D-gluconate(3-) ⇌ 6-phosphonatooxy-D-gluconate  (intracellular)
   Genes: MetaCyc_GHYV_1448_MONOMER

5. 6-phospho-D-gluconate:NADP+ 2-oxidoreductase (decarboxylating), EC 1.1.1.-, 1.1.1.44
   CO(2) + D-ribulose 5-phosphate(2-) + NADPH ⇌ 6-phosphonatooxy-D-gluconate + NADP(+)  (intracellular)
   Genes: Halsa_0820 or MetaCyc_GHYV_824_MONOMER

6. 6-Phospho-D-glucono-1,5-lactone lactonohydrolase, EC 3.1.1.31
   H2O + 6-O-phosphono-D-glucono-1,5-lactone ⇌ H(+) + 6-phosphonatooxy-D-gluconate  (intracellular)
   Genes: MetaCyc_GHYV_826_MONOMER

7. D-glucose-6-phosphate:NADP+ 1-oxidoreductase, EC 1.1.1.49
   H(+) + 6-O-phosphono-D-glucono-1,5-lactone + NADPH ⇌ NADP(+) + beta-D-glucose 6-phosphate(2-)  (intracellular)
   Genes: Halsa_0822 or MetaCyc_GHYV_826_MONOMER

8. alpha-D-Glucose 6-phosphate ketol-isomerase, EC 5.1.3.15, 5.3.1.9
   alpha-D-glucose 6-phosphate(2-) ⇌ beta-D-glucose 6-phosphate(2-)  (intracellular)
   Genes: Halsa_2143

9. D-glyceraldehyde 3-phosphate:NADP+ oxidoreductase, EC 1.2.1.9
   H2O + NADP(+) + D-glyceraldehyde 3-phosphate ⇌ 2 H(+) + 3-phospho-D-glycerate + NADPH  (intracellular)
   Genes: Halsa_0727

10. beta-D-Glucose:NADP+ 1-oxoreductase, EC 1.1.1.119, 1.1.1.47
   H(+) + D-glucono-1,5-lactone + NADPH ⇌ beta-D-glucose + NADP(+)  (intracellular)
   Genes: MetaCyc_GHYV_2322_MONOMER

11. D-gluconate:NADP+ 2-oxidoreductase, EC 1.1.1.215
   H(+) + 2-dehydro-D-gluconate + NADPH ⇌ D-gluconate + NADP(+)  (intracellular)

12. D-Glucono-1,5-lactone lactonohydrolase, EC 3.1.1.17
   H2O + D-glucono-1,5-lactone ⇌ H(+) + D-gluconate  (intracellular)

13. 2-deoxy-D-ribose-5-phosphate acetaldehyde-lyase (D-glyceraldehyde-3-phosphate-forming), EC 4.1.2.4
   D-glyceraldehyde 3-phosphate + acetaldehyde ⇌ 2-deoxy-D-ribofuranose 5-phosphate(2-)  (intracellular)
   Genes: Halsa_1666 or MetaCyc_GHYV_252_MONOMER or MetaCyc_GHYV_1707_MONOMER

14. 2-deoxy-D-ribose 1-phosphate 1,5-phosphomutase, EC 5.4.2.7
   2-deoxy-alpha-D-ribose 1-phosphate(2-) ⇌ 2-deoxy-D-ribofuranose 5-phosphate(2-)  (intracellular)
   Genes: MetaCyc_GHYV_458_MONOMER

15. Sedoheptulose-7-phosphate:D-glyceraldehyde-3-phosphate glycolaldehyde transferase, EC 2.2.1.1
   sedoheptulose 7-phosphate(2-) + D-glyceraldehyde 3-phosphate ⇌ D-xylulose 5-phosphate(2-) + D-ribose 5-phosphate  (intracellular)
   Genes: Halsa_0676 or Halsa_1111 or MetaCyc_GHYV_173_MONOMER or MetaCyc_GHYV_680_MONOMER or MetaCyc_GHYV_933_MONOMER or MetaCyc_GHYV_1124_MONOMER or MetaCyc_GHYV_2362_MONOMER

16. ATP:D-ribose-5-phosphate diphosphotransferase, EC 2.7.6.1
   H(+) + AMP + 5-phosphoribosyl diphosphate ⇌ ATP + D-ribose 5-phosphate  (intracellular)
   Genes: Halsa_1213 or Halsa_1996 or MetaCyc_GHYV_1226_MONOMER or MetaCyc_GHYV_2061_MONOMER

17. D-ribose-5-phosphate aldose-ketose-isomerase, EC 5.3.1.20, 5.3.1.6
   D-ribulose 5-phosphate(2-) ⇌ D-ribose 5-phosphate  (intracellular)
   Genes: Halsa_0674 or Halsa_1086 or MetaCyc_GHYV_1099_MONOMER

18. D-Ribose 1,5-phosphomutase, EC 5.4.2.2, 5.4.2.7
   alpha-D-ribose 1-phosphate(2-) ⇌ D-ribose 5-phosphate  (intracellular)
   Genes: Halsa_0449

19. D-Ribulose-5-phosphate 3-epimerase, EC 5.1.3.1
   D-xylulose 5-phosphate(2-) ⇌ D-ribulose 5-phosphate(2-)  (intracellular)
   Genes: Halsa_1572 or MetaCyc_GHYV_1605_MONOMER

20. D-Fructose 6-phosphate:D-glyceraldehyde-3-phosphate glycolaldehyde transferase, EC 2.2.1.1
   D-xylulose 5-phosphate(2-) + D-erythrose 4-phosphate(2-) ⇌ D-glyceraldehyde 3-phosphate + beta-D-fructofuranose 6-phosphate(2-)  (intracellular)
   Genes: Halsa_0676 or Halsa_1111 or MetaCyc_GHYV_173_MONOMER or MetaCyc_GHYV_680_MONOMER or MetaCyc_GHYV_933_MONOMER or MetaCyc_GHYV_1124_MONOMER or MetaCyc_GHYV_2362_MONOMER

21. sedoheptulose-7-phosphate:D-glyceraldehyde-3-phosphate glyceronetransferase, EC 2.2.1.2
   D-erythrose 4-phosphate(2-) + beta-D-fructofuranose 6-phosphate(2-) ⇌ sedoheptulose 7-phosphate(2-) + D-glyceraldehyde 3-phosphate  (intracellular)
   Genes: Halsa_0675 or MetaCyc_GHYV_136_MONOMER or MetaCyc_GHYV_679_MONOMER

22. D-Xylulose 5-phosphate D-glyceraldehyde-3-phosphate-lyase (adding phosphate; acetyl-phosphate-forming), EC 4.1.2.22, 4.1.2.9
   H2O + acetyl phosphate(2-) + D-glyceraldehyde 3-phosphate ⇌ D-xylulose 5-phosphate(2-) + phosphate  (intracellular)

23. ATP:D-fructose-6-phosphate 1-phosphotransferase, EC 2.7.1.11
   H(+) + D-fructofuranose 1,6-bisphosphate(4-) + ADP ⇌ ATP + beta-D-fructofuranose 6-phosphate(2-)  (intracellular)
   Genes: Halsa_0309 or Halsa_1502 or Halsa_1817 or Halsa_1169 or MetaCyc_GHYV_315_MONOMER or MetaCyc_GHYV_1860_MONOMER or MetaCyc_GHYV_1532_MONOMER

24. D-Fructose-1,6-bisphosphate 1-phosphohydrolase, EC 3.1.3.11
   H2O + D-fructofuranose 1,6-bisphosphate(4-) ⇌ beta-D-fructofuranose 6-phosphate(2-) + phosphate  (intracellular)
   Genes: Halsa_1169 or Halsa_0309 or Halsa_1502 or Halsa_1817 or MetaCyc_GHYV_1182_MONOMER

25. alpha-D-Glucose 6-phosphate ketol-isomerase, EC 5.3.1.9
   beta-D-fructofuranose 6-phosphate(2-) ⇌ alpha-D-glucose 6-phosphate(2-)  (intracellular)
   Genes: Halsa_2143

26. ADP:D-fructose-6-phosphate 1-phosphotransferase, EC 2.7.1.146
   H(+) + AMP + D-fructofuranose 1,6-bisphosphate(4-) ⇌ ADP + beta-D-fructofuranose 6-phosphate(2-)  (intracellular)
   Genes: Halsa_0309 or Halsa_1169 or Halsa_1502 or Halsa_1817

27. glyceraldehyde ferredoxin oxidoreductase, EC 1.2.7.5
   H(+) + reduced ferredoxin + D-glycerate ⇌ oxidized ferredoxin + H2O + D-glyceraldehyde  (intracellular)
   Genes: Halsa_0727

28. D-glucose:acceptor 1-oxidoreductase, EC 1.1.99.10, 1.1.99.35
   AH2 + D-glucono-1,5-lactone ⇌ D-glucopyranose + an oxidized electron acceptor  (intracellular)
   Genes: MetaCyc_GHYV_2322_MONOMER

Genes: Halsa_0314, Halsa_0384, MetaCyc_GHYV_316_MONOMER, MetaCyc_GHYV_320_MONOMER, Halsa_0309, Halsa_1502, Halsa_1817, Halsa_1169, MetaCyc_GHYV_315_MONOMER, MetaCyc_GHYV_1860_MONOMER, MetaCyc_GHYV_1532_MONOMER, MetaCyc_GHYV_1182_MONOMER, Halsa_2143, Halsa_0024, MetaCyc_GHYV_30_MONOMER, Halsa_1666, MetaCyc_GHYV_252_MONOMER, MetaCyc_GHYV_1707_MONOMER, Halsa_1213, Halsa_1996, MetaCyc_GHYV_1226_MONOMER, MetaCyc_GHYV_2061_MONOMER, Halsa_0676, Halsa_1111, MetaCyc_GHYV_173_MONOMER, MetaCyc_GHYV_680_MONOMER, MetaCyc_GHYV_933_MONOMER, MetaCyc_GHYV_1124_MONOMER, MetaCyc_GHYV_2362_MONOMER, Halsa_0674, Halsa_1086, MetaCyc_GHYV_1099_MONOMER, Halsa_1572, MetaCyc_GHYV_1605_MONOMER, Halsa_0820, MetaCyc_GHYV_824_MONOMER, Halsa_0822, MetaCyc_GHYV_826_MONOMER, Halsa_0025, Halsa_0026, MetaCyc_GHYV_32_MONOMER, Halsa_0675, MetaCyc_GHYV_136_MONOMER, MetaCyc_GHYV_679_MONOMER, Halsa_0449, Halsa_0727, MetaCyc_GHYV_2322_MONOMER, MetaCyc_GHYV_458_MONOMER, MetaCyc_GHYV_1448_MONOMER

Subsystem: Pentose phosphate pathway